Reference model ecol: Tyrosine, Tryptophan, and Phenylalanine Metabolism
Organism: Escherichia coli str. K-12 substr. MG1655
23 reactions and 24 genes.
The model file names no subsystems; reactions are grouped by the subsystem or pathway that their identifiers have in BiGG, VMH, KEGG or MetaCyc, so a group may be only a fragment of its pathway.

- D-Erythrose 4-phosphate + H2O + Phosphoenolpyruvate -> 2-Dehydro-3-deoxy-D-arabino-heptonate 7-phosphate + Phosphate in the cytoplasm. 3-deoxy-D-arabino-heptulosonate 7-phosphate synthetase (EC 4.1.2.15), encoded by aroF or aroG or aroH.
- 2-Dehydro-3-deoxy-D-arabino-heptonate 7-phosphate -> 3-Dehydroquinate + Phosphate in the cytoplasm. 3-dehydroquinate synthase (EC 4.2.3.4), encoded by aroB.
- 3-Dehydroquinate -> 3-Dehydroshikimate + H2O in the cytoplasm. 3-dehydroquinate dehydratase, irreversible (EC 4.2.1.10), encoded by aroD.
- 3-Dehydroshikimate + H+ + Nicotinamide adenine dinucleotide phosphate - reduced <-> Nicotinamide adenine dinucleotide phosphate + Shikimate in the cytoplasm. shikimate dehydrogenase (EC 1.1.1.25), encoded by ydiB or aroE.
- ATP + Shikimate -> ADP + H+ + Shikimate 5-phosphate in the cytoplasm. shikimate kinase (EC 2.7.1.71), encoded by aroK or aroL.
- Phosphoenolpyruvate + Shikimate 5-phosphate <-> 5-O-(1-Carboxyvinyl)-3-phosphoshikimate + Phosphate in the cytoplasm. 3-phosphoshikimate 1-carboxyvinyltransferase (EC 2.5.1.19), encoded by aroA.
- 5-O-(1-Carboxyvinyl)-3-phosphoshikimate -> chorismate + Phosphate in the cytoplasm. chorismate synthase (EC 4.2.3.5), encoded by aroC.
- chorismate + L-Glutamine -> Anthranilate + L-Glutamate + H+ + Pyruvate in the cytoplasm. anthranilate synthase (EC 4.1.3.27), encoded by trpD and trpE.
- Acetyl-CoA + Anthranilate -> N-Acetylanthranilate + Coenzyme A in the cytoplasm. acetyl-CoA:anthranilate acetyltransferase (EC 2.3.1.118), encoded by nhoA.
- Anthranilate + 5-Phospho-alpha-D-ribose 1-diphosphate -> Diphosphate + N-(5-Phospho-D-ribosyl)anthranilate in the cytoplasm. anthranilate phosphoribosyltransferase (EC 2.4.2.18), encoded by trpD.
- N-(5-Phospho-D-ribosyl)anthranilate -> 1-(2-Carboxyphenylamino)-1-deoxy-D-ribulose 5-phosphate in the cytoplasm. phosphoribosylanthranilate isomerase (irreversible) (EC 5.3.1.24), encoded by trpC.
- 1-(2-Carboxyphenylamino)-1-deoxy-D-ribulose 5-phosphate + H+ -> C'-(3-Indolyl)-glycerol 3-phosphate + CO2 + H2O in the cytoplasm. indole-3-glycerol-phosphate synthase (EC 4.1.1.48), encoded by trpC.
- C'-(3-Indolyl)-glycerol 3-phosphate + L-Serine -> Glyceraldehyde 3-phosphate + H2O + L-Tryptophan in the cytoplasm. tryptophan synthase (indoleglycerol phosphate) (EC 4.2.1.20), encoded by trpA and trpB.
- H2O + L-Tryptophan <-> Indole + Ammonium + Pyruvate in the cytoplasm. Tryptophanase (L-tryptophan) (EC 4.1.99.1), encoded by tnaA.
- Indole + L-Serine -> H2O + L-Tryptophan in the cytoplasm. tryptophan synthase (indole) (EC 4.2.1.20), encoded by trpA and trpB.
- C'-(3-Indolyl)-glycerol 3-phosphate -> Glyceraldehyde 3-phosphate + Indole in the cytoplasm. tryptophan synthase (indoleglycerol phosphate) (EC 4.2.1.20), encoded by trpA and trpB.
- 2-Oxoglutarate + L-Phenylalanine <-> L-Glutamate + Phenylpyruvate in the cytoplasm. phenylalanine transaminase (EC 2.6.1.58), encoded by tyrB or aspC or ilvE.
- 2-Oxoglutarate + L-Tyrosine <-> 3-(4-Hydroxyphenyl)pyruvate + L-Glutamate in the cytoplasm. tyrosine transaminase (EC 2.6.1.5), encoded by tyrB or aspC.
- chorismate -> Prephenate in the cytoplasm. chorismate mutase (EC 5.4.99.5), encoded by pheA or tyrA.
- Nicotinamide adenine dinucleotide + Prephenate -> 3-(4-Hydroxyphenyl)pyruvate + CO2 + Nicotinamide adenine dinucleotide - reduced in the cytoplasm. prephenate dehydrogenase (EC 1.3.1.12), encoded by tyrA.
- H+ + Prephenate -> CO2 + H2O + Phenylpyruvate in the cytoplasm. prephenate dehydratase (EC 4.2.1.51), encoded by pheA.
- Nicotinamide adenine dinucleotide + Quinate <-> 3-Dehydroquinate + 2 H+ + Nicotinamide adenine dinucleotide - reduced in the cytoplasm. Quinate dehydrogenase (EC 1.1.1.24, 1.1.1.282), encoded by ydiB.
- H2O + Phosphotyrosine -> Phosphate + L-Tyrosine in the periplasm. phospho-L-tyrosine phosphatase (periplasmic), encoded by aphA.